One subsystem of 626522.3 (emmamglass/bacterialvaginosis_interactions), a genome-scale metabolic model of Alloprevotella tannerae ATCC 51259: 5 reactions and 2 genes.
The model file names no subsystems; reactions are grouped by the subsystem or pathway that their identifiers have in BiGG, VMH, KEGG or MetaCyc, so a group may be only a fragment of its pathway.
Gene identifiers with a prefix, such as lbj:LBJ_1648, appear to be sequence matches in KEGG and can belong to other species.

1. Butanoyl-CoA:oxygen 2-oxidoreductase, EC 1.3.3.6, 1.3.8.1, 1.3.99.-
   Butyryl-CoA + FAD <-> Crotonyl-CoA + FADH2  (cytosol)
   Genes: lbj:LBJ_1648 or fnu:FN1424

2. Lauroyl-CoA:(acceptor) 2,3-oxidoreductase, EC 1.3.3.6, 1.3.99.-, 1.3.99.13
   (2E)-Dodecenoyl-CoA + FADH2 -> Lauroyl-CoA + FAD  (cytosol)
   Genes: lbj:LBJ_1648

3. Octanoyl-CoA:oxygen 2-oxidoreductase, EC 1.3.3.6, 1.3.99.-, 1.3.99.13
   (2E)-Octenoyl-CoA + FADH2 -> Octanoyl-CoA + FAD  (cytosol)
   Genes: lbj:LBJ_1648

4. Decanoyl-CoA:(acceptor) 2,3-oxidoreductase, EC 1.3.3.6, 1.3.99.-, 1.3.99.13
   (2E)-Decenoyl-CoA + FADH2 -> Decanoyl-CoA + FAD  (cytosol)
   Genes: lbj:LBJ_1648

5. Palmitaldehyde:NAD+ oxidoreductase, EC 1.2.1.48
   Hexadecanal + H2O + NAD <-> NADH + 2 H+ + Palmitate  (cytosol)

Subsystem: Fatty Acid Degradation